One subsystem of sf301 (PaulineGHG/aucomana), a genome-scale metabolic model of an organism or community that the file does not name: 5 reactions and 5 genes.

1. phosphoheptose isomerase
   D-sedoheptulose 7-phosphate -> D-glycero-D-manno-heptose 7-phosphate  (cytosol)
   Genes: SF0272

2. ATP:D-glycero-beta-D-manno-heptose 7-phosphate 1-phosphotransferase
   D-glycero-D-manno-heptose 7-phosphate + ATP -> H+ + D-glycero-β-D-manno-heptose 1,7-bisphosphate + ADP  (cytosol)
   Genes: SF3093

3. D-glycero-D-manno-heptose 1,7-bisphosphate phosphatase
   D-glycero-β-D-manno-heptose 1,7-bisphosphate + H2O -> D-glycero-β-D-manno-heptose 1-phosphate + phosphate  (cytosol)
   Genes: SF0191

4. D-glycero-D-manno-hepose 1-phosphate adenyltransferase
   H+ + D-glycero-β-D-manno-heptose 1-phosphate + ATP -> ADP-D-glycero-β-D-manno-heptose + diphosphate  (cytosol)
   Genes: SF3093

5. ADP-L-glycero-D-mannoheptose-6-epimerase
   ADP-D-glycero-β-D-manno-heptose -> ADP-L-glycero-β-D-manno-heptose  (cytosol)
   Genes: (SF3659) or (SF3663)

Genes: SF3659, SF3663, SF0272, SF3093, SF0191

Subsystem: ADP-L-glycero-beta-D-manno-heptose biosynthesis